Exchange and demand reactions in Ketogulonicigenium vulgare
Subsystem of all_models_refined (auz107/DS_Lab), a genome-scale metabolic model of Ketogulonicigenium vulgare. It holds 117 reactions.

Boundary reactions, extracellular space, both ways: VAL; PHE; ASN; ASP; CYS; GLN; GLU; GLY; LYS; ILE; LEU; MET; ALA; ARG; TRP; TYR; PRO; SER; THR; HIS; AD; URA; GN; CYTS; THY; DMET; ALAASP; ALAGLN; ALAGLU; ALAHIS; ALALEU; ALATHR; GLYASNL; GLYASPL; GLYCYS; GLYGLN; GLYGLUL; GLYLEU; GLYMET; GLYPHE; GLYPROL; GLYTYR; LALAGLY; METALA; PROGLY; Urea; NH3; Urate; GLC; FRU; SOR; SOT; RIB; SUC; XUL; CELLOB; GUL; MNT; MLT; MAN; MAL; FUM; LARAB; LACT; TRE; GLCUNT; IDTOL; MYOI; RHA; SUCC; PYR; GL; DRIB; RAF; GAL; LAA; ACAL; FOR; ETOL; 2KLG; CHIB; HCO3; O2; CO2; PPi; PI; GL3P; CDPETN; ACP; 4HBZ; SLF; H2SO3; PROP; SAM; COA; PQQ; BT; PDXI; THDP; PNTO; NICA; RIBFLAV; THME; THF; DHF; PTRSC; SPRMD; Q8; THJ; HEME; FE2; HEMEO; RGT; SME; ACACP; H; H2O.